One subsystem of AGORA2 Salmonella enterica subsp enterica serovar Typhimurium str 14028S, a genome-scale metabolic model of Salmonella enterica subsp enterica serovar Typhimurium str 14028S, version 2.01: 5 reactions and 4 genes.

- CMP-N-acetyl-beta-neuraminate(2-) + ganglioside GM1 <=> CMP + GD1b + proton in the cytosol. GD1b synthase, encoded by WP_000348074.1 or STM14_RS02735.
- N-Acetyl-D-galactosaminyl-1,4-beta-N-acetylneuraminyl-2,3-alpha-D- galactosyl-1,4-beta-D-glucosylceramide + CMP-N-acetyl-beta-neuraminate(2-) <=> CMP + GD2 + proton in the cytosol. GD2 synthase, encoded by WP_000348074.1 or STM14_RS02735.
- CMP-N-acetyl-beta-neuraminate(2-) + GT1a <=> CMP + GQ1 + proton in the cytosol. GQ1 synthase, encoded by STM14_RS02735 or WP_000348074.1.
- CMP-N-acetyl-beta-neuraminate(2-) + N-acetylneuraminosyl-D-galactosyl-N-acetyl-D-galactosaminyl-(N-acetylneuraminosyl)-D-galactosyl-D-glucosylceramide dianion <=> CMP + GT1b + proton in the cytosol. GT1b synthase, encoded by WP_000348074.1 or STM14_RS02735.
- GT1b + Water => N-acetylneuraminate + GD1b in the cytosol. Sialidase, Cytosol (Neu2), encoded by STM14_RS19940 or WP_000871560.1.

Subsystem: O-glycan degradation